SRR9220025.asm1 (Gibbons-Lab/2021_microbiome_course_data): Anaplerotic Reactions
Organism: an organism or community that the file does not name
4 reactions and 3 genes.
The model file names no subsystems; reactions are grouped by the subsystem or pathway that their identifiers have in BiGG, VMH, KEGG or MetaCyc, so a group may be only a fragment of its pathway.

- L-Malate + NAD+ → CO2 + NADH + Pyruvate in the cytosol. Malic enzyme (NAD) (EC 1.1.1.38, 1.1.1.39), encoded by k141_37_116.
- L-Malate + NADP+ → CO2 + NADPH + Pyruvate in the cytosol. Malic enzyme (NADP) (EC 1.1.1.40), encoded by k141_37_116 or k141_40_48.
- H2O + Diphosphate → H+ + 2 Phosphate in the cytosol. Inorganic diphosphatase (EC 3.6.1.1), encoded by k141_52_146.
- H2O + Inorganic triphosphate → H+ + Phosphate + Diphosphate in the cytosol. Inorganic triphosphatase (EC 3.6.1.25), encoded by k141_52_146.

Genes: k141_37_116, k141_40_48, k141_52_146